Pathway: Biosynthesis of secondary metabolites - Flavobacterium okayamense (part 2 of 2)
KEGG pathway fok01110
Organism: Flavobacterium okayamense (Prokaryotes > Bacteria > Bacteroidota > Flavobacterium)
Derived from the reference map by orthology, which does not show that the pathway is active here.
Only part of this genome's gene assignments is listed here.

Further reactions
- L-Glutamine <=> Carbamoyl phosphate. 2 ATP + L-Glutamine + HCO3- + H2O <=> 2 ADP + Orthophosphate + L-Glutamate + Carbamoyl phosphate (R00575, EC 6.3.5.5). Catalysed by carbamoyl-phosphate synthase large subunit: carB (KK2020170_15150); carbamoyl-phosphate synthase small subunit: carA (KK2020170_01630).
- alpha-Carotene <=> Zeinoxanthin. alpha-Carotene + 2 Reduced ferredoxin + H+ + Oxygen <=> Zeinoxanthin + 2 Oxidized ferredoxin + H2O (R07530, EC 1.14.15.24). Catalysed by beta-carotene 3-hydroxylase: crtZ.
- Canthaxanthin <=> Phoenicoxanthin. Canthaxanthin + 2 Reduced ferredoxin + H+ + Oxygen <=> Phoenicoxanthin + 2 Oxidized ferredoxin + H2O (R07568, EC 1.14.15.24). Catalysed by beta-carotene 3-hydroxylase: crtZ.
- Phoenicoxanthin <=> Astaxanthin. Phoenicoxanthin + 2 Reduced ferredoxin + H+ + Oxygen <=> Astaxanthin + 2 Oxidized ferredoxin + H2O (R07572, EC 1.14.15.24). Catalysed by beta-carotene 3-hydroxylase: crtZ.
- Prephenate <=> Phenylpyruvate. Prephenate <=> Phenylpyruvate + H2O + CO2 (R01373, EC 4.2.1.51). Catalysed by prephenate dehydratase: pheA (KK2020170_10750).
- Phenylpyruvate <=> L-Phenylalanine. L-Phenylalanine + 2-Oxoglutarate <=> Phenylpyruvate + L-Glutamate (R00694, EC 2.6.1.1, 2.6.1.9). Catalysed by aspartate aminotransferase: aspC1 (KK2020170_03010), aspC2 (KK2020170_16060); histidinol-phosphate aminotransferase: hisC.
- L-Arogenate <=> L-Phenylalanine. L-Arogenate <=> L-Phenylalanine + H2O + CO2 (R00691, EC 4.2.1.51). Catalysed by prephenate dehydratase: pheA.
- trans,trans-Farnesyl diphosphate <=> di-trans,poly-cis-Undecaprenyl diphosphate. trans,trans-Farnesyl diphosphate + 8 Isopentenyl diphosphate <=> di-trans,poly-cis-Undecaprenyl diphosphate + 8 Diphosphate (R06447, EC 2.5.1.31). Catalysed by undecaprenyl diphosphate synthase: uppS (KK2020170_10460).
- Acyl-carrier protein + Malonyl-CoA <=> Malonyl-[acyl-carrier protein]. Malonyl-CoA + Acyl-carrier protein <=> CoA + Malonyl-[acyl-carrier protein] (R01626, EC 2.3.1.39). Catalysed by [acyl-carrier-protein] S-malonyltransferase: fabD (KK2020170_03060).
- Acetyl-CoA <=> Malonyl-CoA. ATP + Acetyl-CoA + HCO3- <=> ADP + Orthophosphate + Malonyl-CoA (R00742, EC 6.4.1.2). Catalysed by acetyl-CoA carboxylase carboxyl transferase subunit alpha: accA (KK2020170_24880); acetyl-CoA carboxylase carboxyl transferase subunit beta: accD (KK2020170_03530); acetyl-CoA carboxylase biotin carboxyl carrier protein: accB (KK2020170_04960).
- Acetate <=> Acetyl-CoA. ATP + Acetate + CoA <=> AMP + Diphosphate + Acetyl-CoA (R00235, EC 6.2.1.1). Catalysed by acetyl-CoA synthetase: acsA (KK2020170_19920).
- Propanoyl-CoA + Acetyl-CoA <=> 2-Methylacetoacetyl-CoA. Propanoyl-CoA + Acetyl-CoA <=> CoA + 2-Methylacetoacetyl-CoA (R00927, EC 2.3.1.16). Catalysed by acetyl-CoA acyltransferase: KK2020170_21660.
- Malonyl-CoA <=> Dodecanoyl-[acyl-carrier protein]. Malonyl-CoA + Acetyl-CoA <=> Dodecanoyl-[acyl-carrier protein] (R11671). Catalysed by enoyl-[acyl-carrier protein] reductase I: KK2020170_23640; [acyl-carrier-protein] S-malonyltransferase: fabD.
- L-Aspartate <=> Oxaloacetate. L-Aspartate + 2-Oxoglutarate <=> Oxaloacetate + L-Glutamate (R00355, EC 2.6.1.1). Catalysed by aspartate aminotransferase: aspC1, aspC2.
- Oxaloacetate <=> Phosphoenolpyruvate. ATP + Oxaloacetate <=> ADP + Phosphoenolpyruvate + CO2 (R00341, EC 4.1.1.49). Catalysed by phosphoenolpyruvate carboxykinase (ATP): pckA (KK2020170_09110).
- Pyruvate <=> Phosphoenolpyruvate. ATP + Pyruvate <=> ADP + Phosphoenolpyruvate (R00200, EC 2.7.1.40). Catalysed by pyruvate kinase: pykA (KK2020170_05610).
- Pyruvate <=> Acetyl-CoA. Pyruvate + CoA + NAD+ <=> Acetyl-CoA + CO2 + NADH + H+ (R00209, EC 1.2.1.104). Catalysed by pyruvate dehydrogenase E1 component subunit alpha: pdhA (KK2020170_11150); pyruvate dehydrogenase E1 component subunit beta: pdhB (KK2020170_03310); dihydrolipoyl dehydrogenase: lpdA2, lpdA1; pyruvate dehydrogenase E2 component (dihydrolipoyllysine-residue acetyltransferase): pdhC (KK2020170_11160).
- Sinapyl alcohol <=> Syringyl lignin (R03919, EC 1.11.1.21). Catalysed by catalase-peroxidase: katG (KK2020170_18840).
- L-Tyrosine <=> 3-(4-Hydroxyphenyl)pyruvate. L-Tyrosine + 2-Oxoglutarate <=> 3-(4-Hydroxyphenyl)pyruvate + L-Glutamate (R00734, EC 2.6.1.1, 2.6.1.9). Catalysed by aspartate aminotransferase: aspC1, aspC2; histidinol-phosphate aminotransferase: hisC.
- Coniferyl alcohol <=> Guaiacyl lignin (R02596, EC 1.11.1.21). Catalysed by catalase-peroxidase: katG.
- 4-Coumaryl alcohol <=> p-Hydroxyphenyl lignin (R04007, EC 1.11.1.21). Catalysed by catalase-peroxidase: katG.
- Dimethylallyl diphosphate <=> tRNA containing 6-isopentenyladenosine. Dimethylallyl diphosphate + tRNA adenine <=> Diphosphate + tRNA containing 6-isopentenyladenosine (R01122, EC 2.5.1.75). Catalysed by tRNA dimethylallyltransferase: miaA (KK2020170_23570).
- L-Valine <=> 3-Methyl-2-oxobutanoic acid. L-Valine + H2O + NAD+ <=> 3-Methyl-2-oxobutanoic acid + Ammonia + NADH + H+ (R01434, EC 1.4.1.9). Catalysed by leucine dehydrogenase: vdh (KK2020170_16900).
- L-Isoleucine <=> (S)-3-Methyl-2-oxopentanoic acid. L-Isoleucine + NAD+ + H2O <=> (S)-3-Methyl-2-oxopentanoic acid + Ammonia + NADH + H+ (R02196, EC 1.4.1.9). Catalysed by leucine dehydrogenase: vdh.
- 2-Oxoglutarate <=> Succinyl-CoA. 2-Oxoglutarate + CoA + NAD+ <=> Succinyl-CoA + CO2 + NADH + H+ (R08549, EC 1.2.1.105). Catalysed by 2-oxoglutarate dehydrogenase E1 component: sucA (KK2020170_08700); dihydrolipoyl dehydrogenase: lpdA2, lpdA1; 2-oxoglutarate dehydrogenase E2 component (dihydrolipoamide succinyltransferase): sucB (KK2020170_08710), bfmBB (KK2020170_14130).
- Uroporphyrinogen I <=> Coproporphyrinogen I. Uroporphyrinogen I <=> Coproporphyrinogen I + 4 CO2 (R04972, EC 4.1.1.37). Catalysed by uroporphyrinogen decarboxylase: hemE.
- Heme <=> Heme O. Heme + H2O + trans,trans-Farnesyl diphosphate <=> Heme O + Diphosphate (R07411, EC 2.5.1.141). Catalysed by heme o synthase: ctaB (KK2020170_10220).
- Heme O <=> Heme A. Heme O + H2O + 2 Acceptor <=> Heme A + 2 Reduced acceptor (R07412, EC 1.17.99.9). Catalysed by heme a synthase: ctaA (KK2020170_15330).
- 3-Phospho-D-glycerate <=> 3-Phospho-D-glyceroyl phosphate. ATP + 3-Phospho-D-glycerate <=> ADP + 3-Phospho-D-glyceroyl phosphate (R01512, EC 2.7.2.3). Catalysed by phosphoglycerate kinase: pgk (KK2020170_06560).
- 3-Phospho-D-glycerate <=> 3-Phosphonooxypyruvate. 3-Phospho-D-glycerate + NAD+ <=> 3-Phosphonooxypyruvate + NADH + H+ (R01513, EC 1.1.1.95). Catalysed by D-3-phosphoglycerate dehydrogenase / 2-oxoglutarate reductase: KK2020170_08430, serA (KK2020170_14750).
- L-Serine <=> Pyruvate. L-Serine <=> Pyruvate + Ammonia (R00220, EC 4.3.1.17). Catalysed by L-serine dehydratase: sdaA (KK2020170_19070).
- O-Phospho-L-serine <=> 3-Phosphonooxypyruvate. O-Phospho-L-serine + 2-Oxoglutarate <=> 3-Phosphonooxypyruvate + L-Glutamate (R04173, EC 2.6.1.52). Catalysed by phosphoserine aminotransferase: serC (KK2020170_14760).
- L-Serine <=> L-Cysteine. L-Serine + Hydrogen sulfide <=> L-Cysteine + H2O (R00891, EC 4.2.1.22). Catalysed by cystathionine beta-synthase: KK2020170_20640.
- L-Serine <=> L-Cystathionine. L-Serine + L-Homocysteine <=> L-Cystathionine + H2O (R01290, EC 4.2.1.22). Catalysed by cystathionine beta-synthase: KK2020170_20640.
- 2-Phospho-D-glycerate <=> Phosphoenolpyruvate. 2-Phospho-D-glycerate <=> Phosphoenolpyruvate + H2O (R00658, EC 4.2.1.11). Catalysed by enolase 1/2/3: eno (KK2020170_01620).
- 2-Phospho-D-glycerate <=> 3-Phospho-D-glycerate (R01518, EC 5.4.2.12). Catalysed by 2,3-bisphosphoglycerate-independent phosphoglycerate mutase: gpmI (KK2020170_02730).
- Ammonia <=> L-Glutamine. L-Glutamine + H2O <=> L-Glutamate + Ammonia (R00256, EC 3.5.1.2, 6.3.5.5). Catalysed by glutaminase: glsA (KK2020170_15230); carbamoyl-phosphate synthase large subunit: carB; carbamoyl-phosphate synthase small subunit: carA.
- L-Proline <=> (S)-1-Pyrroline-5-carboxylate. L-Proline + NAD+ <=> (S)-1-Pyrroline-5-carboxylate + NADH + H+ (R01248, EC 1.5.1.2). Catalysed by pyrroline-5-carboxylate reductase: proC (KK2020170_24200).
- L-Proline <=> (S)-1-Pyrroline-5-carboxylate. L-Proline + NADP+ <=> (S)-1-Pyrroline-5-carboxylate + NADPH + H+ (R01251, EC 1.5.1.2). Catalysed by pyrroline-5-carboxylate reductase: proC.
- L-Proline <=> (S)-1-Pyrroline-5-carboxylate. L-Proline + Quinone <=> (S)-1-Pyrroline-5-carboxylate + Hydroquinone (R01253, EC 1.5.5.2). Catalysed by proline dehydrogenase: putA (KK2020170_20080).
- CDP-diacylglycerol <=> Phosphatidylserine. CDP-diacylglycerol + L-Serine <=> CMP + Phosphatidylserine (R01800, EC 2.7.8.8). Catalysed by CDP-diacylglycerol---serine O-phosphatidyltransferase: pssA (KK2020170_00940).
- Phosphatidylserine <=> Phosphatidylethanolamine. Phosphatidylserine <=> Phosphatidylethanolamine + CO2 (R02055, EC 4.1.1.65). Catalysed by phosphatidylserine decarboxylase: psd (KK2020170_23970).
- Phosphatidate <=> CDP-diacylglycerol. CTP + Phosphatidate <=> Diphosphate + CDP-diacylglycerol (R01799, EC 2.7.7.41). Catalysed by phosphatidate cytidylyltransferase: cdsA (KK2020170_23960).
- 1,2-Diacyl-sn-glycerol <=> Phosphatidate. ATP + 1,2-Diacyl-sn-glycerol <=> ADP + Phosphatidate (R02240, EC 2.7.1.107). Catalysed by diacylglycerol kinase (ATP): dgkA (KK2020170_23090).
- ADP <=> ATP. ATP + NDP <=> ADP + Nucleoside triphosphate (R00331, EC 2.7.4.6). Catalysed by nucleoside-diphosphate kinase: ndk (KK2020170_14280).
- L-Ornithine <=> L-Glutamate 5-semialdehyde. L-Ornithine + 2-Oxoglutarate <=> L-Glutamate 5-semialdehyde + L-Glutamate (R00667, EC 2.6.1.13). Catalysed by ornithine--oxo-acid transaminase: rocD (KK2020170_24000).
- sn-Glycerol 3-phosphate <=> Glycerone phosphate. sn-Glycerol 3-phosphate + NAD+ <=> Glycerone phosphate + NADH + H+ (R00842, EC 1.1.1.94). Catalysed by glycerol-3-phosphate dehydrogenase (NAD(P)+): gpsA (KK2020170_05980).
- sn-Glycerol 3-phosphate <=> Glycerone phosphate. sn-Glycerol 3-phosphate + NADP+ <=> Glycerone phosphate + NADPH + H+ (R00844, EC 1.1.1.94). Catalysed by glycerol-3-phosphate dehydrogenase (NAD(P)+): gpsA.
- D-Ribulose 5-phosphate <=> D-Xylulose 5-phosphate (R01529, EC 5.1.3.1). Catalysed by ribulose-phosphate 3-epimerase: rpe (KK2020170_02230).
- 2-Polyprenyl-6-methoxy-1,4-benzoquinone <=> 2-Polyprenyl-3-methyl-6-methoxy-1,4-benzoquinone. 2-Polyprenyl-6-methoxy-1,4-benzoquinone + S-Adenosyl-L-methionine <=> 2-Polyprenyl-3-methyl-6-methoxy-1,4-benzoquinone + S-Adenosyl-L-homocysteine (R08774). Catalysed by demethylmenaquinone methyltransferase / 2-methoxy-6-polyprenyl-1,4-benzoquinol methylase: menG.
- D-Fructose 6-phosphate <=> D-Fructose 1,6-bisphosphate. ATP + D-Fructose 6-phosphate <=> ADP + D-Fructose 1,6-bisphosphate (R00756, EC 2.7.1.11). Catalysed by 6-phosphofructokinase 1: pfkA (KK2020170_20360).
- D-Fructose 1,6-bisphosphate <=> Glycerone phosphate + D-Glyceraldehyde 3-phosphate (R01068, EC 4.1.2.13). Catalysed by fructose-bisphosphate aldolase, class II: fbaA (KK2020170_03520).
- D-Glyceraldehyde 3-phosphate <=> Glycerone phosphate (R01015, EC 5.3.1.1). Catalysed by triosephosphate isomerase (TIM): tpiA (KK2020170_17580).
- D-Glyceraldehyde 3-phosphate <=> 3-Phospho-D-glyceroyl phosphate. D-Glyceraldehyde 3-phosphate + Orthophosphate + NAD+ <=> 3-Phospho-D-glyceroyl phosphate + NADH + H+ (R01061, EC 1.2.1.12). Catalysed by glyceraldehyde 3-phosphate dehydrogenase (phosphorylating): gapA2 (KK2020170_00100), gapA1 (KK2020170_13290), gapA3 (KK2020170_20350).
- D-Ribose 5-phosphate <=> 5-Phospho-alpha-D-ribose 1-diphosphate. ATP + D-Ribose 5-phosphate <=> AMP + 5-Phospho-alpha-D-ribose 1-diphosphate (R01049, EC 2.7.6.1). Catalysed by ribose-phosphate pyrophosphokinase: prsA (KK2020170_05070).
- D-Ribose 5-phosphate <=> D-Ribulose 5-phosphate (R01056, EC 5.3.1.6). Catalysed by ribose 5-phosphate isomerase B: rpiB (KK2020170_06800).
- D-Glyceraldehyde 3-phosphate + Sedoheptulose 7-phosphate <=> D-Erythrose 4-phosphate + D-Fructose 6-phosphate. Sedoheptulose 7-phosphate + D-Glyceraldehyde 3-phosphate <=> D-Erythrose 4-phosphate + D-Fructose 6-phosphate (R08575, EC 2.2.1.2). Catalysed by transaldolase: tal (KK2020170_19150).
- D-Fructose 6-phosphate <=> D-Fructose 1,6-bisphosphate. D-Fructose 1,6-bisphosphate + H2O <=> D-Fructose 6-phosphate + Orthophosphate (R00762, EC 3.1.3.11). Catalysed by fructose-1,6-bisphosphatase I: fbp (KK2020170_04370).
- 2-Oxoadipate <=> Glutaryl-CoA. 2-Oxoadipate + CoA + NAD+ <=> Glutaryl-CoA + CO2 + NADH + H+ (R01933, EC 1.2.1.-). Catalysed by dihydrolipoyl dehydrogenase: lpdA2, lpdA1; 2-oxoglutarate dehydrogenase E2 component (dihydrolipoamide succinyltransferase): sucB, bfmBB.
- Glutaryl-CoA <=> Crotonoyl-CoA. Glutaryl-CoA + Electron-transferring flavoprotein <=> Crotonoyl-CoA + Reduced electron-transferring flavoprotein + CO2 (R02488, EC 1.3.8.6). Catalysed by glutaryl-CoA dehydrogenase: gcdH (KK2020170_09350).
- Indole <=> L-Tryptophan. L-Serine + Indole <=> L-Tryptophan + H2O (R00674, EC 4.2.1.20). Catalysed by tryptophan synthase alpha chain: trpA; tryptophan synthase beta chain: trpB.
- L-Arginine <=> Urea + L-Ornithine. L-Arginine + H2O <=> L-Ornithine + Urea (R00551, EC 3.5.3.1). Catalysed by arginase: rocF (KK2020170_01600).
- L-Arginine <=> Agmatine. L-Arginine <=> Agmatine + CO2 (R00566, EC 4.1.1.19). Catalysed by arginine decarboxylase: speA (KK2020170_20110).
- Agmatine <=> Putrescine. Agmatine + H2O <=> Putrescine + Urea (R01157, EC 3.5.3.11). Catalysed by agmatinase: speB (KK2020170_10860).
- Propanoyl-CoA <=> (S)-Methylmalonyl-CoA. ATP + Propanoyl-CoA + HCO3- <=> ADP + Orthophosphate + (S)-Methylmalonyl-CoA (R01859, EC 6.4.1.3). Catalysed by propionyl-CoA carboxylase beta subunit: pccB (KK2020170_14370).
- Isocitrate <=> Oxalosuccinate. Isocitrate + NADP+ <=> Oxalosuccinate + NADPH + H+ (R01899, EC 1.1.1.42). Catalysed by isocitrate dehydrogenase: leuB (KK2020170_11780), icd (KK2020170_16250).
- Oxalosuccinate <=> 2-Oxoglutarate. Oxalosuccinate <=> 2-Oxoglutarate + CO2 (R00268, EC 1.1.1.42). Catalysed by isocitrate dehydrogenase: leuB, icd.
- (S)-Malate <=> Fumarate. (S)-Malate <=> Fumarate + H2O (R01082, EC 4.2.1.2). Catalysed by fumarate hydratase, class I: fumB (KK2020170_07420); fumarate hydratase, class II: fumC (KK2020170_20790).
- alpha-D-Glucose 6-phosphate <=> beta-D-Glucose 6-phosphate (R02739, EC 5.3.1.9). Catalysed by glucose-6-phosphate isomerase: pgi (KK2020170_05670).
- alpha-D-Glucose 6-phosphate <=> beta-D-Fructose 6-phosphate (R02740, EC 5.3.1.9). Catalysed by glucose-6-phosphate isomerase: pgi.
- alpha-D-Glucose 6-phosphate <=> D-Fructose 6-phosphate (R13199, EC 5.3.1.9). Catalysed by glucose-6-phosphate isomerase: pgi.
- D-Glucose 6-phosphate <=> D-Fructose 6-phosphate (R00771, EC 5.3.1.9). Catalysed by glucose-6-phosphate isomerase: pgi.
- Succinate <=> Succinyl-CoA. ATP + Succinate + CoA <=> ADP + Orthophosphate + Succinyl-CoA (R00405, EC 6.2.1.5). Catalysed by succinyl-CoA synthetase alpha subunit: sucD (KK2020170_16720); succinyl-CoA synthetase beta subunit: sucC (KK2020170_24060).
- Succinate <=> Fumarate. Quinone + Succinate <=> Hydroquinone + Fumarate (R02164, EC 1.3.5.1). Catalysed by succinate dehydrogenase flavoprotein subunit: sdhA (KK2020170_05280); succinate dehydrogenase iron-sulfur subunit: sdhB (KK2020170_05270); succinate dehydrogenase cytochrome b subunit: KK2020170_05290.
- L-Threonine <=> Glycine. L-Threonine <=> Glycine + Acetaldehyde (R00751, EC 4.1.2.48). Catalysed by threonine aldolase: ltaE (KK2020170_20670).
- Links Echinenone and 3'-Hydroxyechinenone. Echinenone + 2 Reduced ferredoxin + H+ + Oxygen <=> 3'-Hydroxyechinenone + 2 Oxidized ferredoxin + H2O (R07561, EC 1.14.15.24). Catalysed by beta-carotene 3-hydroxylase: crtZ.
- Links 3'-Hydroxyechinenone and Adonixanthin. 3'-Hydroxyechinenone + 2 Reduced ferredoxin + H+ + Oxygen <=> Adonixanthin + 2 Oxidized ferredoxin + H2O (R07569, EC 1.14.15.24). Catalysed by beta-carotene 3-hydroxylase: crtZ.
- Echinenone <=> 3-Hydroxyechinenone. Echinenone + 2 Reduced ferredoxin + H+ + Oxygen <=> 3-Hydroxyechinenone + 2 Oxidized ferredoxin + H2O (R07562, EC 1.14.15.24). Catalysed by beta-carotene 3-hydroxylase: crtZ.
- 3-Hydroxyechinenone <=> Adonixanthin. 3-Hydroxyechinenone + 2 Reduced ferredoxin + H+ + Oxygen <=> Adonixanthin + 2 Oxidized ferredoxin + H2O (R07570, EC 1.14.15.24). Catalysed by beta-carotene 3-hydroxylase: crtZ.
- Fe-coproporphyrin III <=> Coproporphyrin III. Fe-coproporphyrin III + 2 H+ <=> Coproporphyrin III + Fe2+ (R11329, EC 4.99.1.9). Catalysed by protoporphyrin/coproporphyrin ferrochelatase: hemH.
- AMP <=> ADP. ATP + AMP <=> 2 ADP (R00127, EC 2.7.4.3). Catalysed by adenylate kinase: KK2020170_11420.
- IMP <=> 1-(5'-Phosphoribosyl)-5-formamido-4-imidazolecarboxamide. IMP + H2O <=> 1-(5'-Phosphoribosyl)-5-formamido-4-imidazolecarboxamide (R01127, EC 3.5.4.10). Catalysed by phosphoribosylaminoimidazolecarboxamide formyltransferase / IMP cyclohydrolase: purH (KK2020170_03570).
- IMP <=> Xanthosine 5'-phosphate. IMP + NAD+ + H2O <=> Xanthosine 5'-phosphate + NADH + H+ (R01130, EC 1.1.1.205). Catalysed by IMP dehydrogenase: guaB (KK2020170_17010).
- Xanthosine 5'-phosphate <=> Xanthosine. Xanthosine 5'-phosphate + H2O <=> Xanthosine + Orthophosphate (R02719, EC 3.1.3.5). Catalysed by 5'-nucleotidase: KK2020170_23730; 5'/3'-nucleotidase: surE (KK2020170_03950).
- Xanthosine <=> Xanthine. Xanthosine + Orthophosphate <=> Xanthine + alpha-D-Ribose 1-phosphate (R02297, EC 2.4.2.1). Catalysed by purine-nucleoside phosphorylase: deoD (KK2020170_13270).
- L-Asparagine <=> L-Aspartate. L-Asparagine + H2O <=> L-Aspartate + Ammonia (R00485, EC 3.5.1.1). Catalysed by L-asparaginase: ansA (KK2020170_08750).
- Sulfate <=> Adenylyl sulfate. ATP + Sulfate <=> Diphosphate + Adenylyl sulfate (R00529, EC 2.7.7.4). Catalysed by sulfate adenylyltransferase subunit 1: cysN (KK2020170_01440); sulfate adenylyltransferase subunit 2: cysD (KK2020170_01450).
- L-Asparagine <=> L-Aspartate. ATP + L-Aspartate + L-Glutamine + H2O <=> AMP + Diphosphate + L-Asparagine + L-Glutamate (R00578, EC 6.3.5.4). Catalysed by asparagine synthase (glutamine-hydrolysing): asnB (KK2020170_15950).
- 5-Phosphoribosylamine <=> 5-Phospho-alpha-D-ribose 1-diphosphate. 5-Phosphoribosylamine + Diphosphate + L-Glutamate <=> L-Glutamine + 5-Phospho-alpha-D-ribose 1-diphosphate + H2O (R01072, EC 2.4.2.14). Catalysed by amidophosphoribosyltransferase: purF (KK2020170_05530).
- L-Leucine <=> 4-Methyl-2-oxopentanoate. L-Leucine + H2O + NAD+ <=> 4-Methyl-2-oxopentanoate + Ammonia + NADH + H+ (R01088, EC 1.4.1.9). Catalysed by leucine dehydrogenase: vdh.
- N-Acetylornithine <=> N-Acetyl-L-glutamate 5-semialdehyde. N-Acetylornithine + 2-Oxoglutarate <=> N-Acetyl-L-glutamate 5-semialdehyde + L-Glutamate (R02283, EC 2.6.1.11). Catalysed by acetylornithine/N-succinyldiaminopimelate aminotransferase: argD (KK2020170_15640).
- (S)-3-Hydroxybutanoyl-CoA <=> Crotonoyl-CoA. (S)-3-Hydroxybutanoyl-CoA <=> Crotonoyl-CoA + H2O (R03026, EC 4.2.1.150). Catalysed by short-chain-enoyl-CoA hydratase: crt (KK2020170_07850).
- 5-Phosphoribosylamine <=> 5'-Phosphoribosylglycinamide. ATP + 5-Phosphoribosylamine + Glycine <=> ADP + Orthophosphate + 5'-Phosphoribosylglycinamide (R04144, EC 6.3.4.13). Catalysed by phosphoribosylamine---glycine ligase: purD (KK2020170_07140).
- 5'-Phosphoribosylglycinamide <=> 5'-Phosphoribosyl-N-formylglycinamide. 10-Formyltetrahydrofolate + 5'-Phosphoribosylglycinamide <=> Tetrahydrofolate + 5'-Phosphoribosyl-N-formylglycinamide (R04325, EC 2.1.2.2). Catalysed by phosphoribosylglycinamide formyltransferase 1: purN (KK2020170_05560).
- 5'-Phosphoribosyl-N-formylglycinamide <=> 2-(Formamido)-N1-(5'-phosphoribosyl)acetamidine. ATP + 5'-Phosphoribosyl-N-formylglycinamide + L-Glutamine + H2O <=> ADP + Orthophosphate + 2-(Formamido)-N1-(5'-phosphoribosyl)acetamidine + L-Glutamate (R04463, EC 6.3.5.3). Catalysed by phosphoribosylformylglycinamidine synthase: purL (KK2020170_21590).
- 2-(Formamido)-N1-(5'-phosphoribosyl)acetamidine <=> Aminoimidazole ribotide. ATP + 2-(Formamido)-N1-(5'-phosphoribosyl)acetamidine <=> ADP + Orthophosphate + Aminoimidazole ribotide (R04208, EC 6.3.3.1). Catalysed by phosphoribosylformylglycinamidine cyclo-ligase: purM (KK2020170_24280).
- Aminoimidazole ribotide <=> 5-Carboxyamino-1-(5-phospho-D-ribosyl)imidazole. ATP + Aminoimidazole ribotide + HCO3- <=> ADP + Orthophosphate + 5-Carboxyamino-1-(5-phospho-D-ribosyl)imidazole (R07404, EC 6.3.4.18). Catalysed by 5-(carboxyamino)imidazole ribonucleotide synthase: purK (KK2020170_11400).
- 5-Carboxyamino-1-(5-phospho-D-ribosyl)imidazole <=> 1-(5-Phospho-D-ribosyl)-5-amino-4-imidazolecarboxylate (R07405, EC 5.4.99.18). Catalysed by 5-(carboxyamino)imidazole ribonucleotide mutase: purE (KK2020170_11380).
- 1-(5-Phospho-D-ribosyl)-5-amino-4-imidazolecarboxylate <=> 1-(5'-Phosphoribosyl)-5-amino-4-(N-succinocarboxamide)-imidazole. ATP + 1-(5-Phospho-D-ribosyl)-5-amino-4-imidazolecarboxylate + L-Aspartate <=> ADP + Orthophosphate + 1-(5'-Phosphoribosyl)-5-amino-4-(N-succinocarboxamide)-imidazole (R04591, EC 6.3.2.6). Catalysed by phosphoribosylaminoimidazole-succinocarboxamide synthase: purC (KK2020170_18550).
- 1-(5'-Phosphoribosyl)-5-amino-4-(N-succinocarboxamide)-imidazole <=> 1-(5'-Phosphoribosyl)-5-amino-4-imidazolecarboxamide. 1-(5'-Phosphoribosyl)-5-amino-4-(N-succinocarboxamide)-imidazole <=> Fumarate + 1-(5'-Phosphoribosyl)-5-amino-4-imidazolecarboxamide (R04559, EC 4.3.2.2). Catalysed by adenylosuccinate lyase: purB (KK2020170_17050).
- 1-(5'-Phosphoribosyl)-5-amino-4-imidazolecarboxamide <=> 1-(5'-Phosphoribosyl)-5-formamido-4-imidazolecarboxamide. 10-Formyltetrahydrofolate + 1-(5'-Phosphoribosyl)-5-amino-4-imidazolecarboxamide <=> Tetrahydrofolate + 1-(5'-Phosphoribosyl)-5-formamido-4-imidazolecarboxamide (R04560, EC 2.1.2.3). Catalysed by phosphoribosylaminoimidazolecarboxamide formyltransferase / IMP cyclohydrolase: purH.
- 5'-Phosphoribosylglycinamide <=> 5'-Phosphoribosyl-N-formylglycinamide. Formate + ATP + 5'-Phosphoribosylglycinamide <=> ADP + Orthophosphate + 5'-Phosphoribosyl-N-formylglycinamide (R06974, EC 6.3.1.21). Catalysed by phosphoribosylglycinamide formyltransferase 2: purT (KK2020170_03020).
- 2-Octaprenyl-6-methoxy-1,4-benzoquinone <=> 2-Octaprenyl-3-methyl-6-methoxy-1,4-benzoquinone. 2-Octaprenyl-6-methoxy-1,4-benzoquinone + S-Adenosyl-L-methionine <=> 2-Octaprenyl-3-methyl-6-methoxy-1,4-benzoquinone + S-Adenosyl-L-homocysteine (R04990). Catalysed by demethylmenaquinone methyltransferase / 2-methoxy-6-polyprenyl-1,4-benzoquinol methylase: menG.
- D-Fructose <=> D-Fructose 6-phosphate. ATP + D-Fructose <=> ADP + D-Fructose 6-phosphate (R00760, EC 2.7.1.4). Catalysed by fructokinase: ydjE (KK2020170_10110).
- (S)-3-Methyl-2-oxopentanoic acid + Enzyme N6-(lipoyl)lysine <=> [Dihydrolipoyllysine-residue (2-methylpropanoyl)transferase] S-(2-methylbutanoyl)dihydrolipoyllysine + CO2 (R04225, EC 1.2.4.4). Catalysed by 2-oxoisovalerate dehydrogenase E1 component: bfmBA (KK2020170_19730).
- Enzyme N6-(dihydrolipoyl)lysine + NAD+ <=> Enzyme N6-(lipoyl)lysine + NADH + H+ (R07618, EC 1.8.1.4). Catalysed by dihydrolipoyl dehydrogenase: lpdA2, lpdA1.

Modules complete in this genome
- Tryptophan biosynthesis, chorismate => tryptophan (M00023)
- Histidine biosynthesis, PRPP => histidine (M00026)
- Glyoxylate cycle (M00012)
- Heme biosynthesis, plants and bacteria, glutamate => heme (M00121)
- dTDP-L-Rha biosynthesis, Glc-1P => dTDP-L-Rha (M00793)

Related pathways
- Glycolysis / Gluconeogenesis; Citrate cycle (TCA cycle); Pentose phosphate pathway; Ubiquinone and other terpenoid-quinone biosynthesis; Arginine biosynthesis; Purine metabolism; Alanine, aspartate and glutamate metabolism; Glycine, serine and threonine metabolism; Monobactam biosynthesis; Cysteine and methionine metabolism; Valine, leucine and isoleucine degradation; Valine, leucine and isoleucine biosynthesis; Lysine biosynthesis; Histidine metabolism; Tryptophan metabolism; Phenylalanine, tyrosine and tryptophan biosynthesis; Novobiocin biosynthesis; Cyanoamino acid metabolism; Starch and sucrose metabolism; Streptomycin biosynthesis; Polyketide sugar unit biosynthesis; Acarbose and validamycin biosynthesis; Glycerophospholipid metabolism; alpha-Linolenic acid metabolism; Glyoxylate and dicarboxylate metabolism; Butanoate metabolism; Riboflavin metabolism; Pantothenate and CoA biosynthesis; Porphyrin metabolism; Terpenoid backbone biosynthesis; Carotenoid biosynthesis
